Path2Models BMID000000141658: Cyanoamino acid metabolism
Organism: Pseudomonas fulva (strain 12-X)
5 reactions and 17 genes.
The model assigns no subsystems; reactions are grouped by the KEGG pathway of their KEGG reaction, so a group may be only a fragment of its pathway. Arrows are two-way because the pipeline did not curate directions.

reaction | equation | compartment | EC | gene rule | PMID
MNXR2619_i: 5,10-Methylenetetrahydrofolate:glycine hydroxymethyltransferase | (6R)-5,10-methylenetetrahydrofolate + H2O + glycine ⇌ L-serine + (6S)-5,6,7,8-tetrahydrofolate | intracellular | 2.1.2.1 | Psefu_2155 or Psefu_3733 or Psefu_4229 or Psefu_0501 or Psefu_1020 or MetaCyc_GHQV_2185_MONOMER or MetaCyc_GHQV_3806_MONOMER or MetaCyc_GHQV_4309_MONOMER | -
MNXR41383_i: (5-Glutamyl)-peptide:amino-acid 5-glutamyltransferase | H2O + gamma-Glutamyl-beta-cyanoalanine ⇌ H(+) + 3-cyano-L-alaninate + L-glutamate | intracellular | 2.3.2.2 | Psefu_0168 or Psefu_0795 or Psefu_4388 | -
MNXR59575_i: gamma-Glutamyl-beta-aminopropiononitrile amidohydrolase | H2O + gamma-glutamyl-beta-aminopropiononitrile ⇌ β-aminopropionitrile + L-glutamate | intracellular | 2.3.2.2 | Psefu_0168 or Psefu_0795 or Psefu_4388 | -
MNXR842_i: L-Asparagine amidohydrolase | NH4(+) + L-aspartate(1-) ⇌ L-asparagine zwitterion + H2O | intracellular | 3.5.1.1, 3.5.1.38, 3.5.5.4 | Psefu_4400 or Psefu_1976 or Psefu_2138 or MetaCyc_GHQV_4480_MONOMER | -
MNXR844_i: L-aspartate:ammonia ligase (AMP-forming) | H(+) + diphosphate(3-) + AMP + L-asparagine zwitterion ⇌ NH4(+) + ATP + L-aspartate(1-) | intracellular | 6.3.1.1, 6.3.5.4 | Psefu_1976 or Psefu_2138 or Psefu_4400 or MetaCyc_GHQV_2006_MONOMER or MetaCyc_GHQV_2168_MONOMER | -